One subsystem of HepG2model_modified (SysBioChalmers/EnzymeConstrained_humanModels), a genome-scale metabolic model of an organism or community that the file does not name: 27 reactions and 31 genes.

1. HMR_3877, EC 3.3.1.1
   H2O + SAH -> adenosine + homocysteine  (cytosol)
   Genes: AHCY or AHCYL2 or AHCYL1

2. HMR_3879, EC 4.2.1.22
   homocysteine + serine -> H2O + L-cystathionine  (cytosol)
   Genes: CBS

3. HMR_3881, EC 4.4.1.1
   H2O + L-cystathionine -> 2-oxobutyrate + cysteine + NH3  (cytosol)
   Genes: CTH

4. HMR_3912, EC 2.6.1.1, 2.6.1.3
   AKG + cysteine <-> glutamate + mercaptopyruvate  (cytosol)
   Genes: GOT1 or GOT2

5. HMR_5391, EC 2.6.1.5
   4-methylthio-2-oxobutanoic acid + glutamate -> AKG + methionine  (cytosol)
   Genes: TAT

6. HMR_8066, EC 2.6.1.1, 2.6.1.3
   3-sulfopyruvate + glutamate <-> AKG + L-cysteate  (cytosol)
   Genes: GOT1 or GOT2

7. HMR_3875, EC 2.5.1.6
   ATP + H2O + methionine -> Pi + PPi + SAM  (cytosol)
   Genes: MAT2B or MAT1A or MAT2A

8. HMR_3928, EC 2.8.1.2
   mercaptopyruvate + sulfite -> H2S2O3 + pyruvate  (cytosol)
   Genes: MPST or TST

9. 3-Mercaptopyruvate:Cyanide Sulfurtransferase, EC 2.8.1.2
   mercaptopyruvate + sulfite -> pyruvate + thiosulfate  (cytosol)
   Genes: MPST or TST

10. HMR_6518, EC 2.8.1.2
   hydrogen-cyanide + mercaptopyruvate -> pyruvate + thiocyanate  (cytosol)
   Genes: MPST or TST

11. HMR_6519, EC 1.1.1.27
   3-mercaptolactate + NAD+ <-> H+ + mercaptopyruvate + NADH  (cytosol)
   Genes: LDHB or UEVLD

12. HMR_3995, EC 1.8.1.9
   cystine + H+ + NADPH <-> 2 cysteine + NADP+  (cytosol)
   Genes: ATG9B or TXNRD2 or TXNRD3 or TXNRD1

13. HMR_4302, EC 4.4.1.1, 4.4.1.8
   cysteine + H2O -> H2S + NH3 + pyruvate  (cytosol)
   Genes: CTH

14. HMR_4323, EC 4.2.1.22
   H2S + serine -> cysteine + H2O  (cytosol)
   Genes: CBS

15. HMR_3917, EC 2.1.1.13
   5-methyl-THF + homocysteine -> methionine + THF  (cytosol)
   Genes: MTR

16. HMR_5385, EC 5.3.1.23
   methylthioribose-1p -> S-methyl-5-thio-D-ribulose-1-phosphate  (cytosol)
   Genes: MRI1

17. HMR_5386, EC 4.2.1.109
   S-methyl-5-thio-D-ribulose-1-phosphate -> 2,3-diketo-5-methylthiopentyl-1-phosphate + H2O  (cytosol)
   Genes: APIP

18. 5- (Methylthio)-2, 3-Dioxopentyl-Phosphate Phosphohydrolase (Isomerizing), EC 3.1.3.77
   2,3-diketo-5-methylthiopentyl-1-phosphate + H2O -> 1,2-dihydroxy-5-(methylthio)pent-1-en-3-one + Pi  (cytosol)
   Genes: ENOPH1

19. HMR_5388, EC 1.13.11.53
   1,2-dihydroxy-5-(methylthio)pent-1-en-3-one + O2 -> 3-(methylthio)propionic acid + CO + formate  (cytosol)
   Genes: ADI1

20. 1, 2-Dihydroxy-5- (Methylthio)Pent-1-En-3-One:Oxygen Oxidoreductase (Formate-Forming), EC 1.13.11.54
   1,2-dihydroxy-5-(methylthio)pent-1-en-3-one + O2 -> 4-methylthio-2-oxobutanoic acid + formate  (cytosol)
   Genes: ADI1

21. HMR_6520, EC 2.8.1.1
   hydrogen-cyanide + thiosulfate <-> sulfite + thiocyanate  (mitochondria)
   Genes: MPST or TST

22. HMR_4189, EC 1.8.3.1
   H2O + O2 + sulfite -> H2O2 + sulfate  (mitochondria)
   Genes: SUOX

23. HMR_8062
   dehydroalanine + H+ + NADPH + PAPS -> L-cysteate + NADP+ + PAP  (cytosol)

24. HMR_8068, EC 1.1.1.37
   (S)-3-sulfolactate + NAD+ <-> 3-sulfopyruvate + H+ + NADH  (cytosol)
   Genes: MDH1

25. HMR_8069, EC 1.1.1.37
   (S)-3-sulfolactate + NAD+ <-> 3-sulfopyruvate + H+ + NADH  (mitochondria)
   Genes: MDH2

26. HMR_8067, EC 2.6.1.1, 2.6.1.3
   3-sulfopyruvate + glutamate <-> AKG + L-cysteate  (mitochondria)
   Genes: GOT2

27. HMR_8641, EC 2.1.1.37
   DNA + SAM -> DNA-5-methylcytosine + H+ + SAH  (nucleus)
   Genes: DNMT3B or TRDMT1 or DNMT3A or DNMT1

Genes: MAT2B, MAT1A, MAT2A, AHCY, AHCYL2, AHCYL1, CBS, CTH, GOT1, GOT2, MTR, MPST, TST, ATG9B, TXNRD2, TXNRD3, TXNRD1, SUOX, MRI1, APIP, ENOPH1, ADI1, TAT, LDHB, UEVLD, MDH1, MDH2, DNMT3B, TRDMT1, DNMT3A, DNMT1

Subsystem: Cysteine and methionine metabolism